exchange reaction in an organism or community that the file does not name
Subsystem of iCY1106_github_orig (zoey-rw/soil_microbe_GEMs), a genome-scale metabolic model of an organism or community that the file does not name. It holds 216 reactions.

Boundary reactions, extracellular, leaves the system: carboxylate; nitrile; heme a; urate;uric acid; Coproporphyrin I; Coumarin; 6-Thiourate; l-histidinol phosphate; l-histidinol; phosphoenolpyruvate; Biotin?; guanine; s-adenosyl-4-methylthio-2-oxobutanoate; chitin; N-Acetyl-D-glucosamine; N-formylkynurenine; raffinose; stachyose; glyoxylate; citrate; chitosan; acetate; acetaldehyde; acetylcholine; Epimelibiose; mannans; 1,3-beta-d-glucan; pyridoxine; nicotinamide; (r)-pantothenate; thiamin; melibiose; ammonia; sulfur; sulfite; mg icon; iron(2+); Urea; starch(n); sucrose; maltose; glycerol; d-mannose; Dextrin; myristate; Palmitic acid; hexadecenoate; octadecanoate; octadecenoate; linoleate; alpha-Linolenic acid; Icosanoic acid; Eicosenoic acid; 8,11,14-Icosatrienoate; arachidonic acid; c204(3); Eicosapentaenoic acid; Docosahexaenoic acid(DHA); c246(3); c245(3); Docosapentaenoic acid; c240; triacylglycerol; 1,2-Diacyl-sn-glycerol; 1-monoglycerides; myo-inositol; 2-Oxosuccinamate; oxaloacetate; d-fructose; D-ribose; (s)-lactate; ethanol; nicotinamide d-ribonucleoside;nicotinamide-beta-riboside; 2-oxoglutarate; carbon dioxide; d-galactose; Melibiitol; d-sorbitol; hydrogen peroxide; D-Arginine; 5-Guanidino-2-oxopentanoate; D-Ornithine; 5-Amino-2-oxopentanoic acid; gamma-l-glutamyl-l-cysteine; adenosine 5'-diphosphate; glutathione; Organic halide; Hydrogen halide; R-S-Glutathione; deoxyguanosine; thymidine; guanosine; inosine; uridine; xanthosine; 5-hydroxyisourate; 5-hydroxy-2-oxo-4-ureido-2,5-dihydro-1H imidazole-5-carboxylate; potassium; s-formylglutathione; formate; copper; sodium; vitamin b2;riboflavin; nicotinate d-ribonucleoside; diphosphate; 2-amino-4-hydroxy-6-(d-erythro-1,2,3-trihydroxypropyl)-7,8-dihydropteridine; (r)-5-diphosphomevalonate; isopentenyl diphosphate; 2-Bromoacetaldehyde; S-(Formylmethyl)glutathione; Hydrobromic acid; Aflatoxin B1-exo-8,9-epoxide; Aflatoxin B1exo-8,9-epoxide-GSH; Aldophosphamide; 4-Glutathionyl cyclophosphamide; Bromobenzene-2,3-oxide; 2,3-Dihydro-2-S-glutathionyl-3-hydroxy bromobenzene; Bromobenzene-3,4-oxide; 3,4-Dihydro-3-hydroxy-4-S-glutathionyl bromobenzene; Benzopyrene-4,5-oxide; 4,5-Dihydro-4-hydroxy-5-S-glutathionyl-benzopyrene; Benzopyrene-7,8-diol; 7,8-Dihydro-7-hydroxy-8-S-glutathionyl-benzopyrene; 2,2-Dichloroacetaldehyde; S-(2,2-Dichloro-1-hydroxy)ethyl glutathione; 1,2-Dibromoethane; Glutathione episulfonium ion; (1S,2R)-Naphthalene 1,2-oxide; (1R)-Glutathionyl-(2R)-hydroxy-1,2-dihydronaphthalene; (1S)-Hydroxy-(2S)-glutathionyl-1,2-dihydronaphthalene; Digalactosyl-diacylglycerol; 1,2-Diacyl-3-beta-D-galactosyl-sn-glycerol; choline; Sphingomyelin; choline phosphate; ceramides; Digalactosylceramide; Galactosylceramide; L-arabinose; cytidine; d-gluconate; nicotinamide d-ribonucleotide; (s)-malate; deoxyribose; 2'-deoxyguanosine 5'-phosphate; deoxythymidine 5'-phosphate; guanosine 5'-phosphate; IMP; uridine 5'-monophosphate; xanthosine 5'-phosphate.

Boundary reactions, extracellular, leaves the system: riboflavin-5-phosphate; nicotinate d-ribonucleotide; cytidine-5'-monophosphate; 6-phospho-d-gluconate; 2-amino-4-hydroxy-6-(erythro-1,2,3-trihydroxypropyl)-dihydropteridine triphosphate; succinate; Galactosylglycerol; Glycogen; gdp-mannose; 4-Nitrophenol; 4-Nitrophenyl phosphate; 1-alpha-D-Galactosyl-myo-inositol; adenine; Dihydrobiopterin; 5,6,7,8-tetrahydrobiopterin; lactose; D-xylose; phosphatidylcholine; phosphatidate; phosphatidylethanolamine; phosphatidylserine; phosphatidylamine; 1-acylglycerophosphocholine; udp-d-galactose; calcium; udpglucose; chitobiose; hydrogencarbonate; fumarate; x; adenosine 5'-monophosphate; d-glycerate; 2'-deoxyadenosine; adenosine 5'-triphosphate; Bis(4-hydroxyphenyl)methane; d-glucono-1,5-lactone 6-phosphate; 2'-deoxyadenosine 5'-phosphate; L-Rhamnose; (S)-Lactaldehyde.

Boundary reactions, extracellular, both ways: d-glucose; orthophosphate; oxygen; nitrate; sulfate; water; H+; l-glutamine; l-glutamate; L-methionine; l-aspartate; L-alanine; l-serine; l-leucine; l-arginine; l-asparagine; l-histidine; l-lysine; l-proline; l-valine; l-cysteine; l-phenylalanine; l-isoleucine; l-tyrosine; glycine; l-threonine; l-tryptophan.